One subsystem of blankName (saracardoso/Metabolic_Models), a genome-scale metabolic model of Homo sapiens: 49 reactions and 16 genes.

- LacCer pool + UDP-N-acetylglucosamine => H+ + lc3Cer + UDP in the Golgi apparatus. MAR08275 (EC 2.4.1.206), encoded by B3GNT5. KEGG R05971; MetaNetX MNXR96198.
- lc3Cer + UDP-galactose => H+ + lc4Cer + UDP in the Golgi apparatus. MAR08276 (EC 2.4.1.-), encoded by B3GALT5. KEGG R06006; MetaNetX MNXR96167. Closed in the default model.
- GDP-L-fucose + lc4Cer => GDP + H+ + type I H glycolipid in the Golgi apparatus. MAR08262 (EC 2.4.1.69), encoded by FUT1 or FUT2. MetaNetX MNXR99725. Closed in the default model.
- type I H glycolipid + UDP-N-acetyl-D-galactosamine => H+ + type I A glycolipid + UDP in the Golgi apparatus. MAR08263, encoded by ABO. MetaNetX MNXR95168. Closed in the default model.
- GDP-L-fucose + type I A glycolipid => fucacgalfucgalacglcgalgluside heparan sulfate + GDP + H+ in the Golgi apparatus. MAR08264 (EC 2.4.1.65), encoded by FUT5 or FUT6 or FUT3. KEGG R06162; MetaNetX MNXR99741. Closed in the default model.
- type I H glycolipid + UDP-galactose => H+ + type I B glycolipid + UDP in the Golgi apparatus. MAR08267 (EC 2.4.1.40), encoded by ABO. MetaNetX MNXR95170. Closed in the default model.
- GDP-L-fucose + type I B glycolipid => fucgalfucgalacglcgalgluside heparan sulfate + GDP + H+ in the Golgi apparatus. MAR08268 (EC 2.4.1.65), encoded by FUT5 or FUT6 or FUT3. KEGG R06162; MetaNetX MNXR99745. Closed in the default model.
- GDP-L-fucose + type I H glycolipid => GDP + glycolipid + H+ in the Golgi apparatus. MAR08271 (EC 2.4.1.65), encoded by FUT5 or FUT6 or FUT3. MetaNetX MNXR99743. Closed in the default model.
- GDP-L-fucose + type I H glycolipid => GDP + H+ + Leb Glycolipid in the Golgi apparatus. Fucosyltransferase 3 (Galactoside 3 (4)-L-Fucosyltransferase, Lewis Blood Group Included) 1 (EC 2.4.1.65), encoded by FUT3. PMID 12424536, 12493760, 1977660. MetaNetX MNXR99739. Closed in the default model.
- CMP-N-acetylneuraminate + lc4Cer => acngalacglcgalgluside heparan sulfate + CMP + H+ in the Golgi apparatus. MAR08318 (EC 2.4.99.6), encoded by ST3GAL4 or ST3GAL3. MetaNetX MNXR104549. Closed in the default model.
- acngalacglcgalgluside heparan sulfate + GDP-L-fucose => GDP + H+ + IV3Neu5Ac,III4Fuc-Lc4Cer in the Golgi apparatus. MAR08319, encoded by FUT3. MetaNetX MNXR99739. Closed in the default model.
- lc3Cer + UDP-galactose => H+ + lactoneotetraosylceramide + UDP in the Golgi apparatus. MAR08277 (EC 2.4.1.-), encoded by B3GNT3. MetaNetX MNXR96173.
- lactoneotetraosylceramide + UDP-N-acetylglucosamine => H+ + nLc5Cer + UDP in the Golgi apparatus. MAR08278 (EC 2.4.1.-), encoded by B3GNT2. MetaNetX MNXR96169.
- nLc5Cer [Golgi apparatus] + UDP-galactose [Golgi apparatus] => H+ [Golgi apparatus] + nLc6Cer [cytosol] + UDP [Golgi apparatus]. MAR08279 (EC 2.4.1.-), encoded by B3GNT3. MetaNetX MNXR96177. Closed in the default model.
- nLc5Cer + UDP-galactose => H+ + nLc6Cer + UDP in the Golgi apparatus. UDP-GlcNac:Betagal Beta-1, 3-N-Acetylglucosaminyltransferase 3, Golgi Apparatus, encoded by B3GNT3. PMID 10072769. MetaNetX MNXR96177.
- GDP-L-fucose + nLc6Cer => GDP + H+ + VI2Fuc-nLc6 in the Golgi apparatus. MAR08291 (EC 2.4.1.69), encoded by FUT1 or FUT2. KEGG R06035; MetaNetX MNXR99731. Closed in the default model.
- UDP-N-acetyl-D-galactosamine + VI2Fuc-nLc6 => acgalfucgalacglcgal14acglcgalgluside heparan sulfate + H+ + UDP in the Golgi apparatus. MAR08292 (EC 2.4.1.40), encoded by ABO. MetaNetX MNXR95178. Closed in the default model.
- acgalfucgalacglcgal14acglcgalgluside heparan sulfate + UDP-galactose => galacgalfucgalacglcgal14acglcgalgluside heparan sulfate + H+ + UDP in the Golgi apparatus. MAR08293 (EC 2.4.1.-), encoded by B3GNT3. MetaNetX MNXR96179. Closed in the default model.
- galacgalfucgalacglcgal14acglcgalgluside heparan sulfate + GDP-L-fucose => fucgalacgalfucgalacglcgal14acglcgalgluside heparan sulfate + GDP + H+ in the Golgi apparatus. MAR08294 (EC 2.4.1.69), encoded by FUT1 or FUT2. MetaNetX MNXR99733. Closed in the default model.
- fucgalacgalfucgalacglcgal14acglcgalgluside heparan sulfate + UDP-N-acetyl-D-galactosamine => H+ + type IIIAb + UDP in the Golgi apparatus. MAR08295 (EC 2.4.1.40), encoded by ABO. MetaNetX MNXR95180. Closed in the default model.
- UDP-galactose + VI2Fuc-nLc6 => galfucgalacglcgal14acglcgalgluside heparan sulfate + H+ + UDP in the Golgi apparatus. MAR08298 (EC 2.4.1.40), encoded by ABO. MetaNetX MNXR95182. Closed in the default model.
- GDP-L-fucose + VI2Fuc-nLc6 => fucfucgalacglcgal14acglcgalgluside heparan sulfate + GDP + H+ in the Golgi apparatus. MAR08330 (EC 2.4.1.-), encoded by FUT9. MetaNetX MNXR99757. Closed in the default model.
- fucfucgalacglcgal14acglcgalgluside heparan sulfate + GDP-L-fucose => fucfucfucgalacglcgal14acglcgalgluside heparan sulfate + GDP + H+ in the Golgi apparatus. MAR08331 (EC 2.4.1.-), encoded by FUT9. MetaNetX MNXR99759. Closed in the default model.
- nLc6Cer + UDP-N-acetylglucosamine => H+ + nLc7Cer + UDP in the Golgi apparatus. MAR08305, encoded by B3GNT2. KEGG R05974; MetaNetX MNXR96171.
- nLc7Cer + UDP-galactose => H+ + nLc8Cer + UDP in the Golgi apparatus. MAR08306 (EC 2.4.1.-), encoded by B3GNT3. KEGG R06097; MetaNetX MNXR96183.
- GDP-L-fucose + nLc8Cer => fucgalacglc13galacglcgal14acglcgalgluside heparan sulfate + GDP + H+ in the Golgi apparatus. MAR08307 (EC 2.4.1.-), encoded by FUT9. MetaNetX MNXR99769.
- fucgalacglc13galacglcgal14acglcgalgluside heparan sulfate + GDP-L-fucose => fucfucgalacglc13galacglcgal14acglcgalgluside heparan sulfate + GDP + H+ in the Golgi apparatus. MAR08308 (EC 2.4.1.-), encoded by FUT9. MetaNetX MNXR99747.
- fucfucgalacglc13galacglcgal14acglcgalgluside heparan sulfate + GDP-L-fucose => fucfucfucgalacglc13galacglcgal14acglcgalgluside heparan sulfate + GDP + H+ in the Golgi apparatus. MAR08309 (EC 2.4.1.-), encoded by FUT9. MetaNetX MNXR99749.
- nLc6Cer + UDP-N-acetylglucosamine => G00077 + H+ + UDP in the Golgi apparatus. MAR08316 (EC 2.4.1.150), encoded by GCNT2. KEGG R06189; MetaNetX MNXR100079.
- G00077 [Golgi apparatus] + UDP-galactose [Golgi apparatus] => H+ [cytosol] + iso-nLc8Cer [cytosol] + UDP [Golgi apparatus]. MAR08317 (EC 2.4.1.-), encoded by B3GNT3. MetaNetX MNXR96181.
- G00077 + UDP-galactose => H+ + UDP + I-Antigen in the Golgi apparatus. UDP-GlcNac:Betagal Beta-1, 3-N-Acetylglucosaminyltransferase 3, Golgi Apparatus, encoded by B3GNT3. PMID 10072769. MetaNetX MNXR96181. Closed in the default model.
- 2 GDP-L-fucose + I-Antigen => fucfucgalacglcgalacglcgal14acglcgalgluside heparan sulfate + 2 GDP + 2 H+ in the Golgi apparatus. Galactoside 2-Alpha-L-Fucosyltransferase 1 (EC 2.4.1.69), encoded by FUT1. PMID 2118655. MetaNetX MNXR99731. Closed in the default model.
- fucfucgalacglcgalacglcgal14acglcgalgluside heparan sulfate + 2 UDP-galactose => galgalfucfucgalacglcgalacglcgal14acglcgalgluside heparan sulfate + 2 H+ + 2 UDP in the Golgi apparatus. MAR08302 (EC 2.4.1.40), encoded by ABO. MetaNetX MNXR95184. Closed in the default model.
- GDP-L-fucose + nLc6Cer => GDP + H+ + V3Fuc-nLc6Cer in the Golgi apparatus. MAR08332 (EC 2.4.1.-), encoded by FUT9. KEGG R06038; MetaNetX MNXR99761. Closed in the default model.
- GDP-L-fucose + V3Fuc-nLc6Cer => fucfuc132galacglcgal14acglcgalgluside heparan sulfate + GDP + H+ in the Golgi apparatus. MAR08333 (EC 2.4.1.-), encoded by FUT9. MetaNetX MNXR99763. Closed in the default model.
- GDP-L-fucose + nLc6Cer => GDP + H+ + III3Fuc-nLc6Cer in the Golgi apparatus. MAR08334 (EC 2.4.1.-), encoded by FUT9. KEGG R06230; MetaNetX MNXR99768. Closed in the default model.
- CMP-N-acetylneuraminate + nLc6Cer => CMP + H+ + VI3NeuAc-nLc6Cer in the Golgi apparatus. MAR08337 (EC 2.4.99.10), encoded by ST3GAL6. KEGG R06037; MetaNetX MNXR104553. Closed in the default model.
- GDP-L-fucose + lactoneotetraosylceramide => GDP + H+ + type II H glycolipid in the Golgi apparatus. MAR08280 (EC 2.4.1.69), encoded by FUT1 or FUT2. MetaNetX MNXR99727. Closed in the default model.
- type II H glycolipid + UDP-galactose => galfuc12gal14acglcgalgluside heparan sulfate + H+ + UDP in the Golgi apparatus. MAR08281 (EC 2.4.1.40), encoded by ABO. MetaNetX MNXR95172. Closed in the default model.
- type II H glycolipid + UDP-N-acetyl-D-galactosamine => acgalfuc12gal14acglcgalgluside heparan sulfate + H+ + UDP in the Golgi apparatus. MAR08284 (EC 2.4.1.40), encoded by ABO. MetaNetX MNXR95174. Closed in the default model.
- acgalfuc12gal14acglcgalgluside heparan sulfate + UDP-galactose => galacgalfuc12gal14acglcgalgluside heparan sulfate + H+ + UDP in the Golgi apparatus. MAR08285 (EC 2.4.1.-), encoded by B3GNT3. MetaNetX MNXR96175. Closed in the default model.
- galacgalfuc12gal14acglcgalgluside heparan sulfate + GDP-L-fucose => GDP + H+ + type III H glycolipid in the Golgi apparatus. MAR08286 (EC 2.4.1.69), encoded by FUT1 or FUT2. MetaNetX MNXR99729. Closed in the default model.
- type III H glycolipid + UDP-N-acetyl-D-galactosamine => H+ + type III A glycolipid + UDP in the Golgi apparatus. MAR08288 (EC 2.4.1.40), encoded by ABO. KEGG R06197; MetaNetX MNXR95176. Closed in the default model.
- GDP-L-fucose + type II H glycolipid => GDP + glycolipid + H+ in the Golgi apparatus. MAR08287 (EC 2.4.1.-), encoded by FUT9. MetaNetX MNXR99755. Closed in the default model.
- GDP-L-fucose + type II H glycolipid => GDP + H+ + Ley Glycolipid in the Golgi apparatus. Alpha- (1, 3)-Fucosyltransferase (EC 2.4.1.152), encoded by FUT9. PMID 10386598. MetaNetX MNXR99751. Closed in the default model.
- GDP-L-fucose + lactoneotetraosylceramide => GDP + H+ + lacto-N-fucopentaosyl-III-ceramide in the Golgi apparatus. MAR08322 (EC 2.4.1.-), encoded by FUT9. MetaNetX MNXR99751. Closed in the default model.
- CMP-N-acetylneuraminate + lactoneotetraosylceramide => CMP + H+ + sialyl-3-paragloboside in the Golgi apparatus. MAR08325 (EC 2.4.99.10), encoded by ST3GAL6. MetaNetX MNXR104551. Closed in the default model.
- GDP-L-fucose + sialyl-3-paragloboside => GDP + H+ + IV3NeuAc,III3Fuc-nLc4Cer in the Golgi apparatus. MAR08326 (EC 2.4.1.-), encoded by FUT9. KEGG R06075; MetaNetX MNXR99753. Closed in the default model.
- CMP-N-acetylneuraminate + sialyl-3-paragloboside => 3,8-LD1 + CMP + H+ in the Golgi apparatus. MAR08327 (EC 2.4.99.-), encoded by ST8SIA5. KEGG R06032; MetaNetX MNXR104590. Closed in the default model.

Genes: FUT1, FUT2, ABO, FUT5, FUT6, FUT3, B3GNT5, B3GALT5, B3GNT3, B3GNT2, FUT9, GCNT2, ST3GAL4, ST3GAL3, ST3GAL6, ST8SIA5

Subsystem: Blood group biosynthesis